One subsystem of iYL1228 strain model iKP_HM1190, a genome-scale metabolic model of Klebsiella pneumoniae strain iKP_HM1190: 3 reactions and 1 gene.

1. ATP maintenance requirement, EC 3.6.1.15, 3.6.1.3, 3.6.1.5
   ATP C10H12N5O13P3 + H2O => ADP C10H12N5O10P2 + H+ + Phosphate  (cytosol)

2. Nucleoside-triphosphatase (ATP), EC 3.6.1.15, 3.6.1.3, 3.6.1.5
   ATP C10H12N5O13P3 + H2O => ADP C10H12N5O10P2 + H+ + Phosphate  (cytosol)
   Genes: KPHM_04615

3. Biomass
   0.007 ADP-L-glycero-D-manno-heptose [cytosol] + 0.621 L-Alanine [cytosol] + 0.306 L-Arginine [cytosol] + 0.204 L-Asparagine [cytosol] + 0.31 L-Aspartate [cytosol] + 71.785 ATP C10H12N5O13P3 [cytosol] + 0.0013 Cardiolipin (tetrahexadecanoyl, n-C16:0) [periplasm] + 0.0004 Cardiolipin (tetrahexadec-9-enoyl, n-C16:1) [periplasm] + 0.0002 Cardiolipin (tetraoctadec-11-enoyl, n-C18:1) [periplasm] + 0.117 CTP C9H12N3O14P3 [cytosol] + 0.078 L-Cysteine [cytosol] + 0.017 DATP C10H12N5O12P3 [cytosol] + 0.022 DCTP C9H12N3O13P3 [cytosol] + 0.022 DGTP C10H12N5O13P3 [cytosol] + 0.142 DTDP-L-rhamnose [cytosol] + 0.017 DTTP C10H13N2O14P3 [cytosol] + 0.011 D-Glucosamine 6-phosphate [cytosol] + 0.251 L-Glutamine [cytosol] + 0.304 L-Glutamate [cytosol] + 0.539 Glycine [cytosol] + 0.124 GTP C10H12N5O14P3 [cytosol] + 66.5191 H2O [cytosol] + 0.089 L-Histidine [cytosol] + 0.199 L-Isoleucine [cytosol] + 0.005 3-Deoxy-D-manno-2-octulosonate [cytosol] + 0.383 L-Leucine [cytosol] + 0.0204 2,3,2'3'-Tetrakis(beta-hydroxymyristoyl)-D-glucosaminyl-1,6-beta-D-glucosamine 1,4'-bisphosphate [cytosol] + 0.239 L-Lysine [cytosol] + 0.053 D-Mannose 1-phosphate [cytosol] + 0.095 L-Methionine [cytosol] + 0.011 Two disacharide linked murein units, pentapeptide crosslinked tetrapeptide (A2pm->D-ala) (middle of chain) [periplasm] + 0.01148 Phosphatidylethanolamine (dihexadecanoyl, n-C16:0) [cytosol] + 0.02952 Phosphatidylethanolamine (dihexadecanoyl, n-C16:0) [periplasm] + 0.00364 Phosphatidylethanolamine (dihexadec-9enoyl, n-C16:1) [cytosol] + 0.00936 Phosphatidylethanolamine (dihexadec-9enoyl, n-C16:1) [periplasm] + 0.00224 Phosphatidylethanolamine (dioctadec-11-enoyl, n-C18:1) [cytosol] + 0.00576 Phosphatidylethanolamine (dioctadec-11-enoyl, n-C18:1) [periplasm] + 0.001185 Phosphatidylglycerol (dihexadecanoyl, n-C16:0) [cytosol] + 0.001015 Phosphatidylglycerol (dihexadecanoyl, n-C16:0) [periplasm] + 0.000377 Phosphatidylglycerol (dihexadec-9-enoyl, n-C16:1) [cytosol] + 0.000323 Phosphatidylglycerol (dihexadec-9-enoyl, n-C16:1) [periplasm] + 0.000215 Phosphatidylglycerol (dioctadec-11-enoyl, n-C18:1) [cytosol] + 0.000185 Phosphatidylglycerol (dioctadec-11-enoyl, n-C18:1) [periplasm] + 0.211 L-Phenylalanine [cytosol] + 0.191 L-Proline [cytosol] + 0.444 L-Serine [cytosol] + 0.265 L-Threonine [cytosol] + 0.066 L-Tryptophan [cytosol] + 0.0408 Tetradecanoate (n-C14:0) [cytosol] + 0.066 L-Tyrosine [cytosol] + 0.003 UDPglucose [cytosol] + 0.076 UDPgalactose [cytosol] + 0.001 UDPgalacturonate [cytosol] + 0.107 UTP C9H11N2O15P3 [cytosol] + 0.319 L-Valine [cytosol] => 71.7 ADP C10H12N5O10P2 [cytosol] + 71.7 H+ [cytosol] + 71.7 Phosphate [cytosol] + 0.51169 Diphosphate [cytosol]

Subsystem: Biomass and maintenance functions